Fatty acid elongation in mitochondria in Mus musculus
Subsystem of mitoMAP (BondonMickael/M_xanthus-E_coli-Predation), a genome-scale metabolic model of Mus musculus. It holds 7 reactions and 4 genes.

1. MECR16C mitoMap trans-Hexadec-2-enoyl-CoA + NADPH + H+ --> Palmitoyl-CoA + NADP+ (MECR16C_mitoMap), EC 1.3.1.38
   (S)-3-Hydroxyhexadecanoyl-CoA + NADPH + H → Palmitoyl-CoA + NADP  (mitochondrion)
   Genes: Mecr or ENSG00000116353

2. ACOT2 mitoMap Palmitoyl-CoA + H2O --> CoA + Hexadecanoic acid (ACOT2_mitoMap), EC 3.1.2.2
   Palmitoyl-CoA + H2O → CoA + Hexadecanoic acid  (mitochondrion)
   Genes: Acot2 or ENSG00000119673

3. MECR14C mitoMap trans-Tetradec-2-enoyl-CoA + NADPH + H+ --> Tetradecanoyl-CoA + NADP+ (MECR14C_mitoMap), EC 1.3.1.38
   trans-Tetradec-2-enoyl-CoA + NADPH + H → Tetradecanoyl-CoA + NADP  (mitochondrion)
   Genes: Mecr or ENSG00000116353

4. r0638 Lauroyl-CoA + NADP+ --> 2-trans-Dodecenoyl-CoA + NADPH + H+ (r0638), EC 1.3.1.38
   NADP + Lauroyl-CoA ⇌ H + NADPH + 2-trans-Dodecenoyl-CoA  (mitochondrion)
   Genes: Mecr or ENSG00000116353

5. r0735 Decanoyl-CoA + NADP+ --> trans-Dec-2-enoyl-CoA + NADPH + H+ (r0735), EC 1.3.1.38
   NADP + Decanoyl-CoA ⇌ H + NADPH + trans-Dec-2-enoyl-CoA  (mitochondrion)
   Genes: Mecr or ENSG00000116353

6. r0633 Octanoyl-CoA + NADP+ --> trans-Oct-2-enoyl-CoA + NADPH + H+ (r0633), EC 1.3.1.38
   NADP + Octanoyl-CoA ⇌ H + NADPH + trans-Oct-2-enoyl-CoA  (mitochondrion)
   Genes: Mecr or ENSG00000116353

7. r0791 trans-Hex-2-enoyl-CoA + NADPH + H+ --> Hexanoyl-CoA + NADP+ (r0791), EC 1.3.1.38
   H + NADPH + trans-Hex-2-enoyl-CoA → NADP + Hexanoyl-CoA  (mitochondrion)
   Genes: Mecr or ENSG00000116353

Genes: Acot2, ENSG00000119673, Mecr, ENSG00000116353